One subsystem of Ehrlichia ruminantium str. Gardel (ModelSEED/ProjectNotebooks), a genome-scale metabolic model of Ehrlichia ruminantium str. Gardel: 7 reactions and 6 genes.
The model file names no subsystems; reactions are grouped by the subsystem or pathway that their identifiers have in BiGG, VMH, KEGG or MetaCyc, so a group may be only a fragment of its pathway.

1. [Acyl-carrier-protein] 4'-pantetheine-phosphohydrolase, EC 3.1.4.14
   ACP + H2O <-> Phosphopantetheine + apo-ACP  (cytosol)
   Genes: GAP

2. ATP:pantetheine-4'-phosphate adenylyltransferase, EC 2.7.7.3
   ATP + Phosphopantetheine <-> Dephospho-CoA + PPi  (cytosol)
   Genes: peg_568

3. ATP:dephospho-CoA 3'-phosphotransferase, EC 2.7.1.24
   Dephospho-CoA + ATP -> ADP + CoA  (cytosol)
   Genes: peg_460

4. ATP:pantothenate 4'-phosphotransferase, EC 2.7.1.33
   ATP + PAN <-> ADP + 4-phosphopantothenate  (cytosol)
   Genes: peg_14

5. (R)-4'-Phosphopantothenate:L-cysteine ligase, EC 6.3.2.5, 6.3.2.51
   4-phosphopantothenate + L-Cysteine + ATP -> PPi + (R)-4'-Phosphopantothenoyl-L-cysteine + AMP  (cytosol)
   Genes: peg_112 or peg_543

6. N-[(R)-4'-Phosphopantothenoyl]-L-cysteine carboxy-lyase, EC 4.1.1.36
   (R)-4'-Phosphopantothenoyl-L-cysteine + H+ -> Phosphopantetheine + CO2  (cytosol)
   Genes: peg_112 or peg_543

7. phosphopantothenate-cysteine ligase, EC 6.3.2.5
   4-phosphopantothenate + L-Cysteine + CTP -> PPi + (R)-4'-Phosphopantothenoyl-L-cysteine + CMP  (cytosol)
   Genes: peg_112 or peg_543

Subsystem: Pantothenate and CoA biosynthesis